One subsystem of Lactobacillus plantarum strain I61 (Tjmoutinho/Lactobacillus), a genome-scale metabolic model of Lactiplantibacillus plantarum: 7 reactions and 7 genes.
The model file names no subsystems; reactions are grouped by the subsystem or pathway that their identifiers have in BiGG, VMH, KEGG or MetaCyc, so a group may be only a fragment of its pathway.

1. (R)-Glycerate:NAD+ oxidoreductase, EC 1.1.1.60
   NAD + Glycerate <=> NADH + H+ + Tartronate semialdehyde  (cytosol)
   Genes: 1590_._324_._peg_._1625 or 1590_._324_._peg_._1625

2. (R)-Glycerate:NADP+ oxidoreductase, EC 1.1.1.60
   NADP + Glycerate <=> NADPH + H+ + Tartronate semialdehyde  (cytosol)
   Genes: 1590_._324_._peg_._1625 or 1590_._324_._peg_._1625

3. (R,R)-tartrate hydro-lyase (oxaloacetate-forming), EC 4.2.1.32
   Tartrate => H2O + Oxaloacetate  (cytosol)
   Genes: 1590_._324_._peg_._1395 or 1590_._324_._peg_._1394

4. Glycolate:NADP+ oxidoreductase, EC 1.1.1.26, 1.1.1.79
   NADP + Glycolate <=> NADPH + Glyoxalate + H+  (cytosol)
   Genes: 1590_._324_._peg_._894 and 1590_._324_._peg_._894

5. Glycolate:NAD+ oxidoreductase, EC 1.1.1.26, 1.1.1.29, 1.1.99.14
   NAD + Glycolate <=> NADH + Glyoxalate + H+  (cytosol)
   Genes: (1590_._324_._peg_._894 and 1590_._324_._peg_._894) or 1590_._324_._peg_._894

6. glycine synthase, EC 1.4.4.2, 1.8.1.4, 2.1.2.10
   NAD + Glycine + Tetrahydrofolate <=> NADH + CO2 + NH3 + 5-10-Methylenetetrahydrofolate  (cytosol)
   Genes: 1590_._324_._peg_._1956

7. hydroxypyruvate carboxy-lyase (glycolaldehyde-forming), EC 4.1.1.40
   H+ + Hydroxypyruvate <=> CO2 + Glycolaldehyde  (cytosol)
   Genes: 1590_._324_._peg_._2055 or 1590_._324_._peg_._2806

Subsystem: Glyoxylate and dicarboxylate metabolism